Fructose and mannose metabolism in Bacillus atrophaeus ATCC 49822 1
Subsystem of AGORA2 Bacillus atrophaeus ATCC 49822 1, a genome-scale metabolic model of Bacillus atrophaeus ATCC 49822 1, version 2.01. It holds 15 reactions and 17 genes.

- ATP + L-fucose => ADP + L-Fucose 1-phosphate + H+ in the cytosol. Fucokinase (EC 2.7.1.52), encoded by g.3133.peg.1810.
- D-Mannitol 1-phosphate + NAD+ <=> D-Fructose 6-phosphate + H+ + NADH in the cytosol. mannitol-1-phosphate 5-dehydrogenase (EC 1.1.1.17), encoded by g.3133.peg.2021 or g.3133.peg.2021.
- D-Mannose 6-phosphate <=> D-Fructose 6-phosphate in the cytosol. Mannose-6-Phosphate Isomerase (EC 5.3.1.8), encoded by g.3133.peg.3242 or g.3133.peg.2756.
- D-Fructose 6-phosphate + UTP => D-Fructose 1,6-bisphosphate + H+ + UDP in the cytosol. UTP:D-Fructose-6-Phosphate 1-Phosphotransferase, encoded by g.3133.peg.49 or g.3133.peg.94.
- H2O + mannotriose (beta-1,4) <=> D-Galactose + Melibiose in the cytosol. Alpha-galactosidase (EC 3.2.1.22), encoded by g.3133.peg.2173.
- D-Mannose 1-phosphate <=> D-Mannose 6-phosphate in the cytosol. Phosphomannomutase (EC 5.4.2.8), encoded by g.3133.peg.3449.
- L-Rhamnose <=> L-Rhamnulose in the cytosol. L-rhamnose isomerase (EC 5.3.1.14), encoded by g.3133.peg.266 or g.3133.peg.266.
- ATP + L-Rhamnulose => ADP + H+ + L-Rhamnulose 1-phosphate in the cytosol. rhamnulokinase (EC 2.7.1.5), encoded by g.3133.peg.901.
- L-Rhamnulose 1-phosphate <=> Dihydroxyacetone phosphate + (S)-lactaldehyde in the cytosol. Rhamnulose-1-phosphate aldolase (EC 4.1.2.19), encoded by g.3133.peg.226 and g.3133.peg.226.
- D-Fructose 1-phosphate <=> Dihydroxyacetone phosphate + D-Glyceraldehyde in the cytosol. D-Fructose 1-Phosphate D-Glyceraldehyde-3-Phosphate-Lyase (EC 4.1.2.13), encoded by g.3133.peg.4264.
- ATP + D-Glyceraldehyde => ADP + Glyceraldehyde 3-phosphate + H+ in the cytosol. Triokinase (EC 2.7.1.28), encoded by g.3133.peg.867.
- NAD+ + D-glucitol => D-Fructose + H+ + NADH in the cytosol. D-Sorbitol Dehydrogenase (D-Fructose Producing) (EC 1.1.1.14, 1.1.1.15), encoded by g.3133.peg.2083 or g.3133.peg.2637.
- ATP + D-Fructose => ADP + D-Fructose 6-phosphate + H+ in the cytosol. Hexokinase (D-Fructose:ATP) (EC 2.7.1.1, 2.7.1.4), no gene assigned.
- ATP + D-Fructose => ADP + D-Fructose 1-phosphate + H+ in the cytosol. Ketohexokinase (EC 2.7.1.3), encoded by g.3133.peg.233.
- D-glucose <=> D-Fructose in the cytosol. xylose isomerase (EC 5.3.1.5), encoded by g.3133.peg.959.

Genes: g.3133.peg.4264, g.3133.peg.1810, g.3133.peg.233, g.3133.peg.2021, g.3133.peg.3242, g.3133.peg.2756, g.3133.peg.2173, g.3133.peg.3449, g.3133.peg.266, g.3133.peg.901, g.3133.peg.226, g.3133.peg.2083, g.3133.peg.2637, g.3133.peg.867, g.3133.peg.959, g.3133.peg.49, g.3133.peg.94